Thiamine metabolism in Bacteroidales bacterium Bact_14
Subsystem of 1674828.0 (lanl/friendlyNets), a genome-scale metabolic model of Bacteroidales bacterium Bact_14. It holds 5 reactions and 5 genes.
The model file names no subsystems; reactions are grouped by the subsystem or pathway that their identifiers have in BiGG, VMH, KEGG or MetaCyc, so a group may be only a fragment of its pathway.

1. 2-methyl-4-amino-5-hydroxymethylpyrimidine-diphosphate:4-methyl-5-(2-phosphoethyl)-thiazole 2-methyl-4-aminopyridine-5-methenyltransferase (rxn02305_c0), EC 2.5.1.3
   4-Methyl-5--2-phosphoethyl-thiazole + 4-Amino-2-methyl-5-diphosphomethylpyrimidine → Thiamine phosphate + PPi  (cytosol)
   Genes: MDA3823991.1 or MDA3823989.1

2. ATP:thiamin-phosphate phosphotransferase (rxn00438_c0), EC 2.7.4.16
   ATP + H+ + Thiamine phosphate → ADP + TPP  (cytosol)
   Genes: MDA3822729.1 or MDA3822621.1

3. thiC (gene name) (rxn20643_c0), EC 4.1.99.17
   S-Adenosyl-L-methionine + AIR ⇌ CO + 5'-Deoxyadenosine + Formate + L-Methionine + H+ + 4-Amino-5-phosphomethyl-2-methylpyrimidine  (cytosol)
   Genes: MDA3823992.1

4. thiamine-phosphate diphosphorylase (rxn23042_c0), EC 2.5.1.3
   2-(2-Carboxy-4-methylthiazol-5-yl)ethyl phosphate + 2 H+ + 4-Amino-2-methyl-5-diphosphomethylpyrimidine → CO2 + PPi + Thiamine phosphate  (cytosol)
   Genes: MDA3823991.1 or MDA3823989.1

5. 1-Deoxy-D-xylulose-5-phosphate pyruvate-lyase (carboxylating) (rxn03909_c0), EC 2.2.1.7
   Pyruvate + H+ + Glyceraldehyde3-phosphate → CO2 + 1-deoxy-D-xylulose5-phosphate  (cytosol)